AGORA2 Pseudomonas aeruginosa PADK2 CF510: Tyrosine metabolism
Organism: Pseudomonas aeruginosa PADK2 CF510
23 reactions and 52 genes.
Reactions are grouped by the subsystem they have in other AGORA2 strains.

1. 3, 4-Dihydroxyphenylethyleneglycol:NAD+ Oxidoreductase (34DHOXPEGOX), EC 1.1.1.1
   3,4-Dihydroxymandelaldehyde + H+ + NADH <=> 3,4-Dihydroxyphenylethyleneglycol + NAD+  (cytoplasm)
   Genes: CF510_RS54245 or CF510_RS56930 or WP_003118209.1 or WP_014834086.1 or CF510_RS51570 or CF510_RS48515 or CF510_RS47875 or WP_003117413.1 or WP_003113749.1 or CF510_RS0131835 or WP_003116876.1

2. 3-Hydroxyphenylacetate,NADH:oxygen oxidoreductase (3-hydroxylating) (3HPHACOX), EC 1.14.13.3
   3-Hydroxyphenylacetate + H+ + NADH + O2 => (3,4-dihydroxyphenyl)acetate + H2O + NAD+  (cytoplasm)
   Genes: CF510_RS59665 or CF510_RS54160

3. 3,4-dihydroxyphenylacetate 2,3-dioxygenase (DHPDO), EC 1.13.11.15
   (3,4-dihydroxyphenyl)acetate + O2 => 5-Carboxymethyl-2-hydroxymuconate semialdehyde + H+  (cytoplasm)
   Genes: CF510_RS59495 or CF510_RS59495

4. 4 carboxy 2 hydroxymuconate 6 semialdehyde dehydrogenase (4C2HM6SADH), EC 1.1.1.312
   5-Carboxymethyl-2-hydroxymuconate semialdehyde + H2O + NAD+ => 5-Carboxymethyl-2-hydroxymuconate + 2 H+ + NADH  (cytoplasm)
   Genes: CF510_RS59500 or WP_003118195.1

5. 5 carboxymethyl 2 hydroxymuconate delta isomerase (5CM2HMUDI), EC 5.3.3.10
   5-Carboxymethyl-2-hydroxymuconate <=> 5-Carboxy-2-oxohept-3-enedioate  (cytoplasm)
   Genes: CF510_RS59490

6. 5 carboxy 2 oxohept 3 enedioate decarboxylation (5C2O3EDDC), EC 4.1.1.68
   5-Carboxy-2-oxohept-3-enedioate + H+ => 2-Hydroxyhepta-2-4-dienedioate + CO2  (cytoplasm)
   Genes: CF510_RS59505 or CF510_RS59510

7. 2-hydroxyhepta-2,4-diene-1,7-dioate isomerase (HHDDI), EC 4.1.1.68
   2-Hydroxyhepta-2-4-dienedioate <=> 2-Oxohept-3-ene-1,7-dioate  (cytoplasm)
   Genes: WP_003101268.1 or CF510_RS59505 or CF510_RS59510

8. 2-oxo-hept-3-ene-1,7-dioate hydratase (OHEDH), EC 4.2.1.-
   2-Oxohept-3-ene-1,7-dioate + H2O => 2,4-Dihydroxyhept-2-enedioate  (cytoplasm)
   Genes: CF510_RS59480 or WP_003101261.1

9. 2,4-dihydroxyhept-2-ene-1,7-dioic acid aldolase (DHEDAA), EC 4.1.2.52
   2,4-Dihydroxyhept-2-enedioate => Pyruvate + Succinic semialdehyde  (cytoplasm)
   Genes: WP_003113007.1 or CF510_RS59475

10. 4-hydroxyphenylacetate,nadh[c]:oxygen oxidoreductase (3-hydroxylating) (4HP34DHPD), EC 1.14.13.3
   4-hydroxyphenylacetate + H+ + NADH + O2 => (3,4-dihydroxyphenyl)acetate + H2O + NAD+  (cytoplasm)
   Genes: CF510_RS59665 or CF510_RS54160

11. Gentisate:oxygen 1,2-oxidoreductase (decyclizing) (GNSTOR)
   2,5-dihydroxybenzoate + O2 <=> H+ + Maleylpyruvate  (cytoplasm)
   Genes: WP_003116883.1 or CF510_RS43715

12. 3-Maleylpyruvate cis-trans-isomerase (MPTI)
   Maleylpyruvate <=> 3-Fumarylpyruvate  (cytoplasm)
   Genes: WP_003118482.1

13. Arogenate dehydrogenase (NAD+) (L_AROND), EC 1.3.1.43
   L-Arogenate + NAD+ <=> CO2 + NADH + L-tyrosine  (cytoplasm)
   Genes: 1134459.3.1187_23.peg

14. Tyrosine Transaminase (TYRTA), EC 2.6.1.1, 2.6.1.5, 2.6.1.57, 2.6.1.9
   2-Oxoglutarate + L-tyrosine <=> 3-(4-hydroxyphenyl)pyruvate + L-glutamate  (cytoplasm)
   Genes: 1134459.3.1200_16.peg or 1134459.3.3800_21.peg or 1134459.3.432_21.peg or 1134459.3.5060_21.peg or 1134459.3.5464_21.peg or 1134459.3.5499_21.peg or 1134459.3.6293_21.peg or 1134459.3.649_20.peg

15. 4-Hydroxyphenylpyruvate:Oxygen Oxidoreductase (34HPPOR), EC 1.13.11.27
   3-(4-hydroxyphenyl)pyruvate + O2 => CO2 + homogentisate  (cytoplasm)
   Genes: CF510_RS45830 or WP_003118114.1 or WP_003117128.1 or CF510_RS58305 or WP_003118114.1 or CF510_RS45830 or WP_003117128.1 or CF510_RS58305

16. Homogentisate:Oxygen 1, 2-Oxidoreductase (Decyclizing) (HGNTOR), EC 1.13.11.5
   homogentisate + O2 => 4-maleylacetoacetate + H+  (cytoplasm)
   Genes: CF510_RS47930 or WP_003100397.1

17. indolepyruvate ferredoxin oxidoreductase (hydroxyphenylpyvurate) (IOR3), EC 1.2.7.8
   3-(4-hydroxyphenyl)pyruvate + CoA + Oxidized ferredoxin + H+ <=> CO2 + Reduced ferredoxin + 4-Hydroxyphenylacetyl-CoA  (cytoplasm)

18. phenylacetate-CoA ligase (hydroxyphenylacetate) (PACCOAL2r), EC 6.2.1.-
   4-hydroxyphenylacetate + ATP + CoA <=> AMP + 4-Hydroxyphenylacetyl-CoA + Diphosphate  (cytoplasm)

19. prephenate dehydrogenase (PPND), EC 1.3.1.12
   NAD+ + Prephenate => 3-(4-hydroxyphenyl)pyruvate + CO2 + NADH  (cytoplasm)
   Genes: 1134459.3.1187_23.peg

20. PrephenateNADP+ oxidoreductase(decarboxylating) (PPND2), EC 1.3.1.13
   NADP+ + Prephenate => 3-(4-hydroxyphenyl)pyruvate + CO2 + NADPH  (cytoplasm)
   Genes: CF510_RS38840

21. ATP:[protein]-L-tyrosine O-phosphotransferase (receptor-type) (PTPT)
   ATP + H+ + Protein tyrosine <=> Protein Tyrosine Phosphate + ADP  (cytoplasm)
   Genes: WP_003117878.1 or WP_003117355.1 or WP_003084101.1 or WP_003116398.1 or WP_003117633.1 or WP_003116313.1 or WP_003116964.1

22. Catechol O-Methyltransferase (RE2124C), EC 2.1.1.6
   S-Adenosyl-L-methionine + Tyramine => N-methyltyraminium + S-Adenosyl-L-homocysteine + H+  (cytoplasm)
   Genes: CF510_RS51835

23. Aldehyde Oxidase Tyrosine Metabolism irreversible (r0559i)
   2,5-dihydroxybenzoate + Hydrogen peroxide + H+ => Gentisate aldehyde + H2O + O2  (cytoplasm)
   Genes: WP_003116296.1